# Aminoacyl-tRNA biosynthesis - Nitratidesulfovibrio vulgaris RCH1
KEGG pathway dvg00970
Organism: Nitratidesulfovibrio vulgaris RCH1 (Prokaryotes > Bacteria > Thermodesulfobacteriota > Nitratidesulfovibrio)
Projected from a reference pathway through KEGG orthologs, so not all of it need apply to this organism.
Class: Genetic Information Processing > Translation

Reactions
  L-Tyrosine => L-Tyrosyl-tRNA(Tyr). ATP + L-Tyrosine + tRNA(Tyr) <=> AMP + Diphosphate + L-Tyrosyl-tRNA(Tyr) (R02918, EC 6.1.1.1). Catalysed by tyrosyl-tRNA synthetase: Deval_0881.
  L-Alanine => L-Alanyl-tRNA. ATP + L-Alanine + tRNA(Ala) <=> AMP + Diphosphate + L-Alanyl-tRNA (R03038, EC 6.1.1.7). Catalysed by alanyl-tRNA synthetase: Deval_1006.
  L-Arginine => L-Arginyl-tRNA(Arg). ATP + L-Arginine + tRNA(Arg) <=> AMP + Diphosphate + L-Arginyl-tRNA(Arg) (R03646, EC 6.1.1.19). Catalysed by arginyl-tRNA synthetase: Deval_1150.
  L-Asparagine => L-Asparaginyl-tRNA(Asn). ATP + L-Asparagine + tRNA(Asn) <=> AMP + Diphosphate + L-Asparaginyl-tRNA(Asn) (R03648, EC 6.1.1.22). Catalysed by asparaginyl-tRNA synthetase: Deval_0039.
  L-Asparaginyl-tRNA(Asn) => L-Aspartyl-tRNA(Asn). L-Asparaginyl-tRNA(Asn) + L-Glutamate + Orthophosphate + ADP <=> L-Aspartyl-tRNA(Asn) + L-Glutamine + ATP + H2O (R04212, EC 6.3.5.6). Catalysed by aspartyl-tRNA(Asn)/glutamyl-tRNA(Gln) amidotransferase subunit A: Deval_0742; aspartyl-tRNA(Asn)/glutamyl-tRNA(Gln) amidotransferase subunit B: Deval_1422; aspartyl-tRNA(Asn)/glutamyl-tRNA(Gln) amidotransferase subunit C: Deval_0743.
  L-Cysteine => L-Cysteinyl-tRNA(Cys). ATP + L-Cysteine + tRNA(Cys) <=> AMP + Diphosphate + L-Cysteinyl-tRNA(Cys) (R03650, EC 6.1.1.16). Catalysed by cysteinyl-tRNA synthetase: Deval_1714.
  L-Glutamine => Glutaminyl-tRNA. ATP + L-Glutamine + tRNA(Gln) <=> AMP + Diphosphate + Glutaminyl-tRNA (R03652, EC 6.1.1.18). Catalysed by glutaminyl-tRNA synthetase: Deval_2726.
  Glutaminyl-tRNA => L-Glutamyl-tRNA(Gln). Glutaminyl-tRNA + L-Glutamate + Orthophosphate + ADP <=> L-Glutamyl-tRNA(Gln) + L-Glutamine + ATP + H2O (R03905, EC 6.3.5.7). Catalysed by aspartyl-tRNA(Asn)/glutamyl-tRNA(Gln) amidotransferase subunit A: Deval_0742; aspartyl-tRNA(Asn)/glutamyl-tRNA(Gln) amidotransferase subunit B: Deval_1422; aspartyl-tRNA(Asn)/glutamyl-tRNA(Gln) amidotransferase subunit C: Deval_0743.
  Glycine => Glycyl-tRNA(Gly). ATP + Glycine + tRNA(Gly) <=> AMP + Diphosphate + Glycyl-tRNA(Gly) (R03654, EC 6.1.1.14). Catalysed by glycyl-tRNA synthetase alpha chain: Deval_1408; glycyl-tRNA synthetase beta chain: Deval_1409.
  L-Histidine => L-Histidyl-tRNA(His). ATP + L-Histidine + tRNA(His) <=> AMP + Diphosphate + L-Histidyl-tRNA(His) (R03655, EC 6.1.1.21). Catalysed by histidyl-tRNA synthetase: Deval_0011.
  L-Isoleucine => L-Isoleucyl-tRNA(Ile). ATP + L-Isoleucine + tRNA(Ile) <=> AMP + Diphosphate + L-Isoleucyl-tRNA(Ile) (R03656, EC 6.1.1.5). Catalysed by isoleucyl-tRNA synthetase: Deval_1383.
  L-Leucine => L-Leucyl-tRNA. ATP + L-Leucine + tRNA(Leu) <=> AMP + Diphosphate + L-Leucyl-tRNA (R03657, EC 6.1.1.4). Catalysed by leucyl-tRNA synthetase: Deval_1104.
  L-Lysine => L-Lysyl-tRNA. ATP + L-Lysine + tRNA(Lys) <=> AMP + Diphosphate + L-Lysyl-tRNA (R03658, EC 6.1.1.6). Catalysed by lysyl-tRNA synthetase, class II: Deval_2199.
  L-Methionine => L-Methionyl-tRNA. ATP + L-Methionine + tRNA(Met) <=> AMP + Diphosphate + L-Methionyl-tRNA (R03659, EC 6.1.1.10). Catalysed by methionyl-tRNA synthetase: Deval_1909.
  L-Methionyl-tRNA + 10-Formyltetrahydrofolate <=> Tetrahydrofolate + N-Formylmethionyl-tRNA (R03940, EC 2.1.2.9). Catalysed by methionyl-tRNA formyltransferase: Deval_0008, Deval_2771.
  L-Phenylalanine => L-Phenylalanyl-tRNA(Phe). ATP + L-Phenylalanine + tRNA(Phe) <=> AMP + Diphosphate + L-Phenylalanyl-tRNA(Phe) (R03660, EC 6.1.1.20). Catalysed by phenylalanyl-tRNA synthetase alpha chain: Deval_2338; phenylalanyl-tRNA synthetase beta chain: Deval_2337.
  L-Proline => L-Prolyl-tRNA(Pro). ATP + L-Proline + tRNA(Pro) <=> AMP + Diphosphate + L-Prolyl-tRNA(Pro) (R03661, EC 6.1.1.15). Catalysed by prolyl-tRNA synthetase: Deval_1240.
  L-Serine => L-Seryl-tRNA(Ser). ATP + L-Serine + tRNA(Ser) <=> AMP + Diphosphate + L-Seryl-tRNA(Ser) (R03662, EC 6.1.1.11). Catalysed by seryl-tRNA synthetase: Deval_0210.
  L-Threonine => L-Threonyl-tRNA(Thr). ATP + L-Threonine + tRNA(Thr) <=> AMP + Diphosphate + L-Threonyl-tRNA(Thr) (R03663, EC 6.1.1.3). Catalysed by threonyl-tRNA synthetase: Deval_2342.
  L-Tryptophan => L-Tryptophanyl-tRNA(Trp). ATP + L-Tryptophan + tRNA(Trp) <=> AMP + Diphosphate + L-Tryptophanyl-tRNA(Trp) (R03664, EC 6.1.1.2). Catalysed by tryptophanyl-tRNA synthetase: Deval_0167.
  L-Valine => L-Valyl-tRNA(Val). ATP + L-Valine + tRNA(Val) <=> AMP + Diphosphate + L-Valyl-tRNA(Val) (R03665, EC 6.1.1.9). Catalysed by valyl-tRNA synthetase: Deval_0673.
  L-Aspartate => L-Aspartyl-tRNA(Asp). tRNA(Asp) + L-Aspartate + ATP <=> L-Aspartyl-tRNA(Asp) + Diphosphate + AMP (R05577, EC 6.1.1.12). Catalysed by aspartyl-tRNA synthetase: Deval_0010.
  L-Glutamate => L-Glutamyl-tRNA(Glu). tRNA(Glu) + L-Glutamate + ATP <=> L-Glutamyl-tRNA(Glu) + Diphosphate + AMP (R05578, EC 6.1.1.17). Catalysed by glutamyl-tRNA synthetase: Deval_2353, Deval_1601.
  L-Serine => L-Seryl-tRNA(Sec). ATP + L-Serine + tRNA(Sec) <=> AMP + Diphosphate + L-Seryl-tRNA(Sec) (R08218, EC 6.1.1.11). Catalysed by seryl-tRNA synthetase: Deval_0210.
  L-Seryl-tRNA(Sec) => L-Selenocysteinyl-tRNA(Sec). L-Seryl-tRNA(Sec) + Selenophosphoric acid <=> L-Selenocysteinyl-tRNA(Sec) + Orthophosphate (R08219, EC 2.9.1.1). Catalysed by L-seryl-tRNA(Ser) seleniumtransferase: Deval_2663.

Other genes on the map
  Deval_R0001: tRNA-Ala [K14218]
  Deval_R0002: tRNA-Ala [K14218]
  Deval_R0052: tRNA-Ala [K14218]
  Deval_R0005: tRNA-Ala [K14218]
  Deval_R0012: tRNA-Ala [K14218]
  Deval_R0081: tRNA-Ala [K14218]
  Deval_R0065: tRNA-Ala [K14218]
  Deval_R0058: tRNA-Ala [K14218]
  Deval_R0041: tRNA-Arg [K14219]
  Deval_R0039: tRNA-Arg [K14219]
  Deval_R0040: tRNA-Arg [K14219]
  Deval_R0087: tRNA-Arg [K14219]
  Deval_R0034: tRNA-Arg [K14219]
  Deval_R0070: tRNA-Arg [K14219]
  Deval_R0053: tRNA-Asn [K14220]
  Deval_R0054: tRNA-Asn [K14220]
  Deval_R0016: tRNA-Asp [K14221]
  Deval_R0017: tRNA-Asp [K14221]
  Deval_R0048: tRNA-Cys [K14222]
  Deval_R0038: tRNA-Gln [K14223]
  Deval_R0076: tRNA-Gln [K14223]
  Deval_R0021: tRNA-Glu [K14224]
  Deval_R0022: tRNA-Glu [K14224]
  Deval_R0077: tRNA-Glu [K14224]
  Deval_R0073: tRNA-Gly [K14225]
  Deval_R0047: tRNA-Gly [K14225]
  Deval_R0050: tRNA-Gly [K14225]
  Deval_R0049: tRNA-Gly [K14225]
  Deval_R0051: tRNA-Gly [K14225]
  Deval_R0086: tRNA-His [K14226]
  Deval_R0004: tRNA-Ile [K14227]
  Deval_R0059: tRNA-Ile [K14227]
  Deval_R0082: tRNA-Ile [K14227]
  Deval_R0066: tRNA-Ile [K14227]
  Deval_R0011: tRNA-Ile [K14227]
  Deval_R0008: tRNA-Leu [K14228]
  Deval_R0032: tRNA-Leu [K14228]
  Deval_R0020: tRNA-Leu [K14228]
  Deval_R0062: tRNA-Leu [K14228]
  Deval_R0069: tRNA-Leu [K14228]
  Deval_R0035: tRNA-Leu [K14228]
  Deval_R0031: tRNA-Leu [K14228]
  Deval_R0027: tRNA-Lys [K14229]
  Deval_R0028: tRNA-Lys [K14229]
  Deval_R0009: tRNA-Lys [K14229]
  Deval_R0019: tRNA-Met [K14230]
  Deval_R0045: tRNA-Met [K14230]
  Deval_R0036: tRNA-Met [K14230]
  Deval_R0043: tRNA-Met [K14230]
  Deval_R0085: tRNA-Phe [K14231]
  Deval_R0078: tRNA-Pro [K14232]
  Deval_R0037: tRNA-Pro [K14232]
  Deval_R0046: tRNA-Pro [K14232]
  Deval_R0023: tRNA-Ser [K14233]
  Deval_R0026: tRNA-Ser [K14233]
  Deval_R0025: tRNA-Ser [K14233]
  Deval_R0042: tRNA-Ser [K14233]
  Deval_R0071: tRNA-Thr [K14234]
  Deval_R0029: tRNA-Thr [K14234]
  Deval_R0074: tRNA-Thr [K14234]
  Deval_R0018: tRNA-Thr [K14234]
  Deval_R0075: tRNA-Trp [K14235]
  Deval_R0072: tRNA-Tyr [K14236]
  Deval_R0015: tRNA-Val [K14237]
  Deval_R0061: tRNA-Val [K14237]
  Deval_R0084: tRNA-Val [K14237]
  Deval_R0030: tRNA-Sec [K14238]
